1280954.3 (emmamglass/ProbioticsAndWomensHealth): Steroid biosynthesis
Organism: Hyphomonas polymorpha PS728
5 reactions and 2 genes.
The model file names no subsystems; reactions are grouped by the subsystem or pathway that their identifiers have in BiGG, VMH, KEGG or MetaCyc, so a group may be only a fragment of its pathway.
The model names genes by KEGG entries, such as hhy:Halhy_4865. These are probably homologs, not this organism's own genes.

1. 5alpha-cholest-7-en-3beta-ol, NAD(P)H:oxygen 5-oxidoreductase, EC 1.14.21.6
   Episterol + NADP <=> 5-Dehydroepisterol + NADPH + H+  (cytosol)
   Genes: hhy:Halhy_4865

2. R07491, EC 1.14.21.6, 1.3.3.-
   Episterol <=> 2 H+ + 5-Dehydroepisterol  (cytosol)
   Genes: hhy:Halhy_4865

3. rxn07317, EC 1.14.21.6
   delta7-Avenasterol <=> 5-Dehydroavenasterol + 2 H+  (cytosol)
   Genes: hhy:Halhy_4865

4. Delta7-Sterol-C5(6)-Desaturase, EC 1.14.21.6
   Lathosterol + NADPH + O2 + H+ => Provitamin D3 + 2 H2O + NADP  (cytosol)
   Genes: hhy:Halhy_4865

5. RXN66-282, EC 1.14.13.132, 1.14.99.7
   Supraene + NADPH + O2 + H+ => Squalene 2,3-oxide + H2O + NADP  (cytosol)
   Genes: ccx:COCOR_01775

Genes: hhy:Halhy_4865, ccx:COCOR_01775